AGORA2 Staphylococcus aureus M1198: Transport, extracellular (part 2 of 2)
Organism: Staphylococcus aureus M1198
184 reactions and 147 genes.

88. Glycyl-L-phenylalanine transport via ABC system (GLYPHEabc)
   ATP [cytosol] + Glycylphenylalanine [extracellular space] + H2O [cytosol] -> ADP [cytosol] + Glycylphenylalanine [cytosol] + H+ [cytosol] + phosphate [cytosol]
   Genes: (U73_RS04460 or U73_RS04480) or (U73_RS04450 or U73_RS04490) or (U73_RS04475 or U73_RS04455) or U73_RS12055 or (U73_RS04470 or U73_RS14395 or U73_RS04465)
   MetaNetX MNXR29610

89. Glycyl-L-proline transport via ABC system (GLYPROabc)
   ATP [cytosol] + Glycylproline [extracellular space] + H2O [cytosol] -> ADP [cytosol] + Glycylproline [cytosol] + H+ [cytosol] + phosphate [cytosol]
   Genes: (U73_RS04480 or U73_RS04460) or (U73_RS04450 or U73_RS04490) or (U73_RS04475 or U73_RS04455) or U73_RS12055 or (U73_RS14395 or U73_RS04465 or U73_RS04470)
   MetaNetX MNXR27780

90. Glycyl-L-tyrosine transport via ABC system (GLYTYRabc)
   ATP [cytosol] + Glycyl-L-tyrosine [extracellular space] + H2O [cytosol] -> ADP [cytosol] + Glycyl-L-tyrosine [cytosol] + H+ [cytosol] + phosphate [cytosol]
   Genes: (U73_RS04480 or U73_RS04460) or (U73_RS04490 or U73_RS04450) or (U73_RS04475 or U73_RS04455) or U73_RS12055 or (U73_RS14395 or U73_RS04465 or U73_RS04470)
   MetaNetX MNXR29611

91. Glycine Reversible Transport via Proton Symport (GLYt2r)
   Glycine [extracellular space] + H+ [extracellular space] <-> Glycine [cytosol] + H+ [cytosol]
   Genes: 1158474.3.1558_7.peg or 1158474.3.786_7.peg
   MetaNetX MNXR100368

92. H2O Transport via Diffusion (H2Ot)
   H2O [extracellular space] <-> H2O [cytosol]
   MetaNetX MNXR98641

93. h2s transport (diffusion) (H2St)
   Hydrogen sulfide [extracellular space] <-> Hydrogen sulfide [cytosol]
   MetaNetX MNXR31666

94. Heme transport via ABC system (HEMEti), EC 3.6.3.41
   ATP [cytosol] + H2O [cytosol] + Protoheme [extracellular space] -> ADP [cytosol] + H+ [cytosol] + Protoheme [cytosol] + phosphate [cytosol]
   Genes: (U73_RS04695 or U73_RS13795 or U73_RS10655) and U73_RS10645 and U73_RS10650
   MetaNetX MNXR76153

95. Mercury (Hg+2) ABC transporter (HG2abc)
   ATP [cytosol] + H2O [cytosol] + Hg2+ [cytosol] -> ADP [cytosol] + H+ [cytosol] + Hg2+ [extracellular space] + phosphate [cytosol]
   Genes: U73_RS12505
   MetaNetX MNXR2956

96. Transport of L-Histidine by Y+ Transporter (HISCAT1)
   L-histidine [cytosol] <-> L-histidine [extracellular space]
   Genes: 1158474.3.1437_16.peg

97. L-isoleucine reversible transport via proton symport (ILEt2r)
   H+ [extracellular space] + L-isoleucine [extracellular space] <-> H+ [cytosol] + L-isoleucine [cytosol]
   Genes: U73_RS14730 or U73_RS06535 or U73_RS14145
   MetaNetX MNXR3095

98. Transport of L-Isoleucine  via Sodium Symport (ILEt4)
   L-isoleucine [extracellular space] + Sodium [extracellular space] -> L-isoleucine [cytosol] + Sodium [cytosol]
   Genes: 1158474.3.498_27.peg
   MetaNetX MNXR100823

99. Inosine Transport in via Proton Symport, Reversible (INSt2)
   H+ [extracellular space] + Inosine [extracellular space] <-> H+ [cytosol] + Inosine [cytosol]
   Genes: U73_RS15735
   MetaNetX MNXR100850

100. Lactose transport via PEP:Pyr PTS (LACpts), EC 2.8.3.1
   Lactose [extracellular space] + Phosphoenolpyruvate [cytosol] -> Lactose 6-phosphate [cytosol] + Pyruvate [cytosol]
   Genes: U73_RS10720 or U73_RS10725 or U73_RS10720
   MetaNetX MNXR3198

101. L-leucine reversible transport via proton symport (LEUt2r)
   H+ [extracellular space] + L-leucine [extracellular space] <-> H+ [cytosol] + L-leucine [cytosol]
   Genes: U73_RS14145 or U73_RS06535 or U73_RS14730
   MetaNetX MNXR3223

102. Transport of L-Leucine via Sodium Symport (LEUt4)
   L-leucine [extracellular space] + Sodium [extracellular space] -> L-leucine [cytosol] + Sodium [cytosol]
   Genes: 1158474.3.498_27.peg
   MetaNetX MNXR101056

103. L-lysine transport out via proton antiport (cytoplasm to extracellular) (LYSt3)
   H+ [extracellular space] + L-lysine [cytosol] -> H+ [cytosol] + L-lysine [extracellular space]
   Genes: U73_RS17125

104. L-Lactate Reversible Transport via Proton Symport (L_LACt2r)
   H+ [extracellular space] + L-lactate [extracellular space] <-> H+ [cytosol] + L-lactate [cytosol]
   Genes: U73_RS11565 or U73_RS13775
   MetaNetX MNXR101277

105. na1[c]/malate symporter (MALNAt)
   L-malate [extracellular space] + Sodium [extracellular space] <-> L-malate [cytosol] + Sodium [cytosol]
   Genes: U73_RS13185
   MetaNetX MNXR27594

106. L-malate reversible transport via proton symport (MALt2r)
   H+ [extracellular space] + L-malate [extracellular space] <-> H+ [cytosol] + L-malate [cytosol]
   Genes: U73_RS13185
   MetaNetX MNXR3409

107. maltohexaose transport via ABC system (MALTHXabc)
   ATP [cytosol] + H2O [cytosol] + Maltohexaose [extracellular space] -> ADP [cytosol] + H+ [cytosol] + Maltohexaose [cytosol] + phosphate [cytosol]
   Genes: U73_RS14290 or U73_RS14295 or U73_RS14280 or U73_RS14285
   MetaNetX MNXR55687

108. Maltotriose transport via ABC system (MALTTRabc), EC 3.6.3
   ATP [cytosol] + H2O [cytosol] + maltotriose [extracellular space] -> ADP [cytosol] + H+ [cytosol] + maltotriose [cytosol] + phosphate [cytosol]
   Genes: U73_RS14290 and U73_RS14285 and U73_RS14280 and U73_RS14295
   MetaNetX MNXR55689

109. maltose transport via ABC system (MALTabc), EC 3.6.3.19
   ATP [cytosol] + H2O [cytosol] + Maltose [extracellular space] -> ADP [cytosol] + H+ [cytosol] + Maltose [cytosol] + phosphate [cytosol]
   Genes: U73_RS14280 or U73_RS14280 or (U73_RS14290 and U73_RS14285 and U73_RS14295)
   MetaNetX MNXR3403

110. maltose transport via PEP:Pyr PTS (MALTpts)
   Maltose [extracellular space] + Phosphoenolpyruvate [cytosol] -> Maltose 6-phosphate [cytosol] + Pyruvate [cytosol]
   Genes: U73_RS14420 and U73_RS04925 and unknown gene and U73_RS14420
   MetaNetX MNXR3404

111. Mannose-6-phosphate transport via phosphate antiport (MAN6Pt6_2)
   D-Mannose 6-phosphate [extracellular space] + 2 phosphate [cytosol] -> D-Mannose 6-phosphate [cytosol] + 2 phosphate [extracellular space]
   Genes: U73_RS14320
   MetaNetX MNXR3419

112. mannose transport via ABC transporter (MANabc)
   ATP [cytosol] + H2O [cytosol] + D-Mannose [extracellular space] -> ADP [cytosol] + H+ [cytosol] + D-Mannose [cytosol] + phosphate [cytosol]

113. D-mannose transport via PEP:Pyr PTS (MANpts)
   D-Mannose [extracellular space] + Phosphoenolpyruvate [cytosol] -> D-Mannose 6-phosphate [cytosol] + Pyruvate [cytosol]
   Genes: unknown gene and U73_RS12925 and U73_RS04925 and U73_RS12925 and U73_RS12925
   MetaNetX MNXR3429

114. L-methionyl-L-alanine transport via ABC system (METALAabc)
   ATP [cytosol] + H2O [cytosol] + L-methionyl-L-alanine [extracellular space] -> ADP [cytosol] + H+ [cytosol] + L-methionyl-L-alanine [cytosol] + phosphate [cytosol]
   Genes: (U73_RS04480 or U73_RS04460) or (U73_RS04490 or U73_RS04450) or (U73_RS04475 or U73_RS04455) or U73_RS12055 or (U73_RS04470 or U73_RS14395 or U73_RS04465)
   MetaNetX MNXR79907

115. D-methionine transport via ABC system (METDabc)
   ATP [cytosol] + H2O [cytosol] + D-Methionine [extracellular space] -> ADP [cytosol] + H+ [cytosol] + D-Methionine [cytosol] + phosphate [cytosol]
   Genes: (U73_RS17190 or U73_RS15365) and (U73_RS15370 or U73_RS17195) and unknown gene
   MetaNetX MNXR3489

116. L-methionine S-oxide transport via ABC system (METSOX1abc)
   ATP [cytosol] + H2O [cytosol] + L-Methionine Sulfoxide [extracellular space] -> ADP [cytosol] + H+ [cytosol] + L-Methionine Sulfoxide [cytosol] + phosphate [cytosol]
   Genes: (U73_RS15370 or U73_RS17195) and unknown gene and (U73_RS15365 or U73_RS17190)
   MetaNetX MNXR3496

117. L-methionine R-oxide transport via ABC system (METSOX2abc)
   ATP [cytosol] + H2O [cytosol] + L-methionine-R-sulfoxide [extracellular space] -> ADP [cytosol] + H+ [cytosol] + L-methionine-R-sulfoxide [cytosol] + phosphate [cytosol]
   Genes: unknown gene and (U73_RS17195 or U73_RS15370) and (U73_RS15365 or U73_RS17190)
   MetaNetX MNXR27805

118. L-methionine transport via ABC system (METabc)
   ATP [cytosol] + H2O [cytosol] + L-methionine [extracellular space] -> ADP [cytosol] + H+ [cytosol] + L-methionine [cytosol] + phosphate [cytosol]
   Genes: 1158474.3.1800_28.peg or 1158474.3.1802_26.peg or 1158474.3.2257_23.peg or 1158474.3.2258_24.peg or 1158474.3.2611_23.peg
   MetaNetX MNXR3503

119. L-methionine reversible transport via proton symport (METt2r)
   H+ [extracellular space] + L-methionine [extracellular space] <-> H+ [cytosol] + L-methionine [cytosol]
   Genes: 1158474.3.1447.peg

120. Menaquinone Secretion/ Uptake (Menaquinone 8) (MK8t)
   Menaquinone 8 [cytosol] <-> Menaquinone 8 [extracellular space]

121. mannitol transport via PEP:Pyr PTS (MNLpts)
   D-Mannitol [extracellular space] + Phosphoenolpyruvate [cytosol] -> D-Mannitol 1-phosphate [cytosol] + Pyruvate [cytosol]
   Genes: U73_RS10510 and U73_RS10520 and U73_RS04925 and unknown gene and U73_RS10510
   MetaNetX MNXR38088

122. manganese transport via ABC system (MNabc), EC 3.6.3.35
   ATP [cytosol] + H2O [cytosol] + Mn2+ [extracellular space] -> ADP [cytosol] + H+ [cytosol] + Mn2+ [cytosol] + phosphate [cytosol]
   Genes: U73_RS16285 and U73_RS16275 and unknown gene and U73_RS16280
   MetaNetX MNXR19986

123. manganese transport in via proton symport (MNt2)
   H+ [extracellular space] + Mn2+ [extracellular space] -> H+ [cytosol] + Mn2+ [cytosol]
   Genes: U73_RS05030
   MetaNetX MNXR69476

124. Menaquinone 7 secretion (MQN7te)
   Menaquinone 7 [cytosol] -> Menaquinone 7 [extracellular space]

125. Nicotinic acid transport by proton symport reversible (NACt2r)
   H+ [cytosol] + Nicotinate [cytosol] <-> H+ [extracellular space] + Nicotinate [extracellular space]

126. sodium transport out via proton antiport (NAt3)
   H+ [extracellular space] + Sodium [cytosol] -> H+ [cytosol] + Sodium [extracellular space]
   Genes: (U73_RS16265 or U73_RS04560 or U73_RS11920) or (U73_RS11235 and (U73_RS04560 or U73_RS16265 or U73_RS11920))

127. Nicotinamide transport by proton symport reversible (NCAMt2r)
   H+ [cytosol] + Nicotinamide [cytosol] <-> H+ [extracellular space] + Nicotinamide [extracellular space]
   MetaNetX MNXR29121

128. Transport of Ammonium ion (NH4tb), EC 3.2.1.18
   Ammonium [extracellular space] <-> Ammonium [cytosol]
   MetaNetX MNXR82602

129. nickel transport via ABC system (NIabc), EC 3.6.3.24
   ATP [cytosol] + H2O [cytosol] + nickel [extracellular space] -> ADP [cytosol] + H+ [cytosol] + nickel [cytosol] + phosphate [cytosol]
   Genes: U73_RS13200
   MetaNetX MNXR19978

130. nitrate transport in via proton symport (NO3t2)
   H+ [extracellular space] + Nitrate [extracellular space] -> H+ [cytosol] + Nitrate [cytosol]
   Genes: U73_RS11665
   MetaNetX MNXR3846

131. nitrate transport in via nitrite antiport (NO3t7)
   Nitrite [cytosol] + Nitrate [extracellular space] -> Nitrite [extracellular space] + Nitrate [cytosol]
   Genes: 1158474.3.1509_15.peg

132. O2 transport in via diffusion (O2t5i)
   O2 [extracellular space] -> O2 [cytosol]

133. Lead (Pb+2) ABC transporter (PBt)
   ATP [cytosol] + H2O [cytosol] + Lead [cytosol] -> ADP [cytosol] + H+ [cytosol] + Lead [extracellular space] + phosphate [cytosol]
   Genes: U73_RS12505
   MetaNetX MNXR94339

134. pimelate transport via diffusion, reversible (PIMEtr)
   Pimelate [extracellular space] <-> Pimelate [cytosol]

135. phosphate transport via ABC system (PIabc), EC 3.6.3.27
   ATP [cytosol] + H2O [cytosol] + phosphate [extracellular space] -> ADP [cytosol] + H+ [cytosol] + 2 phosphate [cytosol]
   Genes: U73_RS06435 and U73_RS06430 and U73_RS06445 and U73_RS06440
   MetaNetX MNXR4293

136. PIt6b irreversible (PIt6bi)
   H+ [extracellular space] + phosphate [extracellular space] -> H+ [cytosol] + phosphate [cytosol]
   Genes: U73_RS16440

137. PIt7ir
   3 Sodium [extracellular space] + phosphate [extracellular space] -> 3 Sodium [cytosol] + phosphate [cytosol]
   Genes: U73_RS13750

138. Pantothenate sodium symporter (PNTOt4)
   Sodium [extracellular space] + (R)-Pantothenate [extracellular space] -> Sodium [cytosol] + (R)-Pantothenate [cytosol]
   Genes: 1158474.3.1040_1.peg
   MetaNetX MNXR103054

139. Diphosphate export via proton symport (PPIt2e)
   H+ [cytosol] + Diphosphate [cytosol] -> H+ [extracellular space] + Diphosphate [extracellular space]
   Genes: U73_RS16440
   MetaNetX MNXR29077

140. Transport of Proline via Pat4 (PROPAT4te)
   L-proline [extracellular space] <-> L-proline [cytosol]
   Genes: U73_RS15995
   MetaNetX MNXR4457

141. L proline transport in via proton symport (PROt2)
   H+ [extracellular space] + L-proline [extracellular space] -> H+ [cytosol] + L-proline [cytosol]
   Genes: U73_RS15995

142. Na+/Proline-L Symporter (PROt4)
   Sodium [extracellular space] + L-proline [extracellular space] -> Sodium [cytosol] + L-proline [cytosol]
   Genes: U73_RS09350
   MetaNetX MNXR103197

143. Putrescine-ABC transport (PTRCabc), EC 3.6.3.31
   ATP [cytosol] + H2O [cytosol] + Putrescine [extracellular space] -> ADP [cytosol] + H+ [cytosol] + phosphate [cytosol] + Putrescine [cytosol]
   Genes: U73_RS05015 and unknown genes and U73_RS05005 and U73_RS05000 and unknown gene and U73_RS05010
   MetaNetX MNXR29076

144. riboflavin transport in via proton symport reversible (RIBFLVt2r)
   H+ [extracellular space] + Riboflavin [extracellular space] <-> H+ [cytosol] + Riboflavin [cytosol]
   Genes: U73_RS06900
   MetaNetX MNXR4624

145. salicin transport via PEP:Pyr PTS (SALCpts)
   Phosphoenolpyruvate [cytosol] + Salicin [extracellular space] -> Pyruvate [cytosol] + Salicin 6-phosphate [cytosol]
   Genes: U73_RS04925 and unknown genes
   MetaNetX MNXR55898

146. D sorbitol transport via PEPPyr PTS (SBTpts)
   Phosphoenolpyruvate [cytosol] + D-glucitol [extracellular space] -> Pyruvate [cytosol] + D-Sorbitol 6-phosphate [cytosol]
   Genes: unknown gene and U73_RS04925 and unknown genes
   MetaNetX MNXR4785

147. L-serine reversible transport via proton symport (SERt2r)
   H+ [extracellular space] + L-serine [extracellular space] <-> H+ [cytosol] + L-serine [cytosol]
   Genes: U73_RS11915 or U73_RS07920
   MetaNetX MNXR104352

148. Siroheme transport via ABC system (SHEMEabc)
   ATP [cytosol] + H2O [cytosol] + Siroheme [extracellular space] -> ADP [cytosol] + H+ [cytosol] + phosphate [cytosol] + Siroheme [cytosol]

149. sulfate transport in via proton symport (SO4t2)
   H+ [extracellular space] + sulfate [extracellular space] <-> H+ [cytosol] + sulfate [cytosol]
   MetaNetX MNXR4870

150. spermidine transport via ABC system (SPMDabc), EC 3.6.3.31
   ATP [cytosol] + H2O [cytosol] + Spermidine [extracellular space] -> ADP [cytosol] + H+ [cytosol] + phosphate [cytosol] + Spermidine [cytosol]
   Genes: unknown genes and U73_RS05015 and unknown gene and U73_RS05010 and U73_RS05000 and U73_RS05005
   MetaNetX MNXR29075

151. succinate transport via proton symport (SUCCt2r)
   H+ [extracellular space] + Succinate [extracellular space] <-> H+ [cytosol] + Succinate [cytosol]
   MetaNetX MNXR4949

152. sucrose transport via PEP:Pyr PTS (SUCpts), EC 2.7.1.69
   Phosphoenolpyruvate [cytosol] + Sucrose [extracellular space] -> Pyruvate [cytosol] + Sucrose 6-phosphate [cytosol]
   Genes: U73_RS04925 and U73_RS11620 and U73_RS11620 and unknown gene
   MetaNetX MNXR4963

153. Thymidine Transport in via Proton Symport Reversible (THMDt2r)
   H+ [extracellular space] + Thymidine [extracellular space] <-> H+ [cytosol] + Thymidine [cytosol]
   Genes: U73_RS15735
   MetaNetX MNXR5042

154. Thymidine Transport in via Sodium Symport (THMDt4)
   Sodium [extracellular space] + Thymidine [extracellular space] -> Sodium [cytosol] + Thymidine [cytosol]
   Genes: U73_RS14765
   MetaNetX MNXR104819

155. thiamine transport via ABC system (THMabc)
   ATP [cytosol] + H2O [cytosol] + Thiamin [extracellular space] -> ADP [cytosol] + H+ [cytosol] + phosphate [cytosol] + Thiamin [cytosol]
   MetaNetX MNXR5051

156. Thiamine Transprot (Passive - Red Blood Cell) (THMtrbc)
   Thiamin [extracellular space] <-> Thiamin [cytosol]
   MetaNetX MNXR104831

157. Trimethylamine N-oxide transport via proton symport, reversible (TMAOt2r)
   H+ [extracellular space] + Trimethylamine N-oxide [extracellular space] <-> H+ [cytosol] + Trimethylamine N-oxide [cytosol]

158. Trimethylamine transport via proton symport, reversible (TMAt2r)
   H+ [extracellular space] + trimethylamine [extracellular space] <-> H+ [cytosol] + trimethylamine [cytosol]

159. trehalose transport via PEP:Pyr PTS (TREpts), EC 2.7.1.69
   Phosphoenolpyruvate [cytosol] + Trehalose [extracellular space] -> Pyruvate [cytosol] + alpha,alpha-Trehalose 6-phosphate [cytosol]
   Genes: unknown gene and U73_RS15420 and U73_RS15420 and U73_RS04925
   MetaNetX MNXR5126

160. uracil transport in via proton symport (URAt2)
   H+ [extracellular space] + uracil [extracellular space] -> H+ [cytosol] + uracil [cytosol]
   Genes: U73_RS05500

161. Urea Transport via Facilitate Diffusion (UREAt)
   Urea [extracellular space] <-> Urea [cytosol]
   Genes: U73_RS11170
   MetaNetX MNXR105156

162. Uridine Transport in via Proton Symport Reversible (URIt2r)
   H+ [extracellular space] + Uridine [extracellular space] <-> H+ [cytosol] + Uridine [cytosol]
   Genes: U73_RS15735
   MetaNetX MNXR5310

163. Uridine Transport in via Sodium Symport (URIt4)
   Sodium [extracellular space] + Uridine [extracellular space] -> Sodium [cytosol] + Uridine [cytosol]
   Genes: U73_RS14765
   MetaNetX MNXR105167

164. L-valine reversible transport via proton symport (VALt2r)
   H+ [extracellular space] + L-valine [extracellular space] <-> H+ [cytosol] + L-valine [cytosol]
   Genes: U73_RS14145 or U73_RS06535 or U73_RS14730
   MetaNetX MNXR5323

165. L-Valine Transport in via Sodium Symport (VALt4)
   Sodium [extracellular space] + L-valine [extracellular space] -> Sodium [cytosol] + L-valine [cytosol]
   Genes: 1158474.3.498_27.peg
   MetaNetX MNXR105189

166. xanthine transport in via proton symport (XANt2)
   H+ [extracellular space] + Xanthine [extracellular space] -> H+ [cytosol] + Xanthine [cytosol]
   Genes: 1158474.3.2209.peg

167. zinc transport via ABC system (ZNabc), EC 3.6.3.5
   ATP [cytosol] + H2O [cytosol] + Zinc [extracellular space] -> ADP [cytosol] + H+ [cytosol] + phosphate [cytosol] + Zinc [cytosol]
   Genes: unknown gene and U73_RS07240 and U73_RS07245
   MetaNetX MNXR5385

168. Major Facilitator (Mfs) Tcdb:2.A.18.6.3 (r1144)
   L-glutamate [extracellular space] + Sodium [extracellular space] -> L-glutamate [cytosol] + Sodium [cytosol]
   Genes: U73_RS11455

169. Free Diffusion (r1421)
   formaldehyde [extracellular space] <-> formaldehyde [cytosol]
   MetaNetX MNXR99238

170. Major Facilitator(MFS) TCDB:2.A.1.14.6 (r2137)
   Chloride [extracellular space] <-> Chloride [cytosol]
   MetaNetX MNXR1218

171. Adenosylcobalamin transport via ABC system (ADOCBLabc)
   Adenosylcobalamin [extracellular space] + ATP [cytosol] + H2O [cytosol] -> Adenosylcobalamin [cytosol] + ADP [cytosol] + H+ [cytosol] + phosphate [cytosol]
   Genes: 1158474.3.1299_55.peg or 1158474.3.2407_55.peg
   MetaNetX MNXR79875

172. Release of B12 by SIMPle Diffusion (CBLTDe)
   Adenosylcobalamin [cytosol] -> Adenosylcobalamin [extracellular space]

173. Cob(1)alamin transport via ABC system (CBL1abc), EC 3.6.3.33
   ATP [cytosol] + Cob(I)alamin [extracellular space] + H2O [cytosol] -> ADP [cytosol] + Cob(I)alamin [cytosol] + H+ [cytosol] + phosphate [cytosol]
   MetaNetX MNXR81871

174. Cobalamin secretion (CBl1te)
   Cob(I)alamin [cytosol] -> Cob(I)alamin [extracellular space]

175. Copper transport via ABC system (Cuabc), EC 3.6.3.4
   ATP [cytosol] + Cu2+ [extracellular space] + H2O [cytosol] -> ADP [cytosol] + Cu2+ [cytosol] + H+ [cytosol] + phosphate [cytosol]
   Genes: U73_RS12505
   MetaNetX MNXR19990

176. Copper export via ATPase (Cut1), EC 3.6.3, 3.6.3.4
   ATP [cytosol] + Cu2+ [cytosol] + H2O [cytosol] -> ADP [cytosol] + Cu2+ [extracellular space] + H+ [cytosol] + phosphate [cytosol]
   Genes: U73_RS12505
   MetaNetX MNXR19990

177. H+/K+ Gastric/Non-Gastric P-ATPase And ABC ATPase (HKt), EC 3.6.3.10, 3.6.3.12
   ATP [cytosol] + H2O [cytosol] + potassium [extracellular space] -> ADP [cytosol] + H+ [extracellular space] + potassium [cytosol] + phosphate [cytosol]
   Genes: (U73_RS13620 or U73_RS10140) or (U73_RS10145 or U73_RS13615) or (U73_RS13625 or U73_RS10135)
   MetaNetX MNXR100657

178. potassium transport via uniport reversible (facilitated diffusion) (Kt1r)
   potassium [extracellular space] <-> potassium [cytosol]
   MetaNetX MNXR3189

179. potassium proton antiporter irreversible (Kt3)
   H+ [extracellular space] + potassium [cytosol] -> H+ [cytosol] + potassium [extracellular space]
   Genes: U73_RS04945

180. ammonium transport out via K+ antiport (NH4t4)
   potassium [cytosol] + Ammonium [extracellular space] -> potassium [extracellular space] + Ammonium [cytosol]
   Genes: U73_RS09950
   MetaNetX MNXR83450

181. magnesium transport via ABC system (MG2abc), EC 3.6.3.2
   ATP [cytosol] + H2O [cytosol] + magnesium [extracellular space] -> ADP [cytosol] + H+ [cytosol] + magnesium [cytosol] + phosphate [cytosol]
   MetaNetX MNXR3513

182. magnesium transport in/out via permease (no H+) (MGt5)
   magnesium [cytosol] <-> magnesium [extracellular space]
   Genes: U73_RS11465 or U73_RS11615
   MetaNetX MNXR3516

183. D-ribose transport out via ABC system (RIBABCte)
   ATP [cytosol] + H2O [cytosol] + D-ribose [cytosol] -> ADP [cytosol] + H+ [cytosol] + phosphate [cytosol] + D-ribose [extracellular space]
   Genes: unknown genes and U73_RS14555
   MetaNetX MNXR69860

184. D-ribose transport via ABC system (RIBabc), EC 3.6.3.17
   ATP [cytosol] + H2O [cytosol] + D-ribose [extracellular space] -> ADP [cytosol] + H+ [cytosol] + phosphate [cytosol] + D-ribose [cytosol]
   Genes: (U73_RS14555 and unknown genes or U73_RS14560
   MetaNetX MNXR69860